Pentose phosphate pathway in an organism or community that the file does not name
Subsystem of SRR9274623.asm1 (Gibbons-Lab/2021_microbiome_course_data), a genome-scale metabolic model of an organism or community that the file does not name. It holds 14 reactions and 13 genes.
The model file names no subsystems; reactions are grouped by the subsystem or pathway that their identifiers have in BiGG, VMH, KEGG or MetaCyc, so a group may be only a fragment of its pathway.

- Sedoheptulose 1,7-bisphosphate <=> Dihydroxyacetone phosphate + D-Erythrose 4-phosphate in the cytosol. Sedoheptulose 1,7-bisphosphate D-glyceraldehyde-3-phosphate-lyase (EC 4.1.2.13), encoded by k141_30_73.
- Glyceraldehyde 3-phosphate + Sedoheptulose 7-phosphate <=> D-Erythrose 4-phosphate + D-Fructose 6-phosphate in the cytosol. Transaldolase (EC 2.2.1.2), encoded by k141_13_239.
- D-Erythrose 4-phosphate + D-Xylulose 5-phosphate <=> D-Fructose 6-phosphate + Glyceraldehyde 3-phosphate in the cytosol. Transketolase (EC 2.2.1.1), encoded by k141_13_238.
- Alpha-D-Ribose 5-phosphate + D-Xylulose 5-phosphate <=> Glyceraldehyde 3-phosphate + Sedoheptulose 7-phosphate in the cytosol. Transketolase (EC 2.2.1.1), encoded by k141_13_238.
- D-Glucose 6-phosphate + Nicotinamide adenine dinucleotide phosphate <=> 6-phospho-D-glucono-1,5-lactone + H+ + Nicotinamide adenine dinucleotide phosphate - reduced in the cytosol. Glucose 6-phosphate dehydrogenase (EC 1.1.1.363, 1.1.1.49), encoded by k141_14_25.
- 6-phospho-D-glucono-1,5-lactone + H2O => 6-Phospho-D-gluconate + H+ in the cytosol. 6-phosphogluconolactonase (EC 3.1.1.31), encoded by k141_14_27.
- 6-Phospho-D-gluconate => 2-Dehydro-3-deoxy-D-gluconate 6-phosphate + H2O in the cytosol. 6-phosphogluconate dehydratase (EC 4.2.1.12), encoded by k141_14_136 or k141_15_39.
- 2-Dehydro-3-deoxy-D-gluconate 6-phosphate => Glyceraldehyde 3-phosphate + Pyruvate in the cytosol. 2-dehydro-3-deoxy-phosphogluconate aldolase (EC 4.1.2.14, 4.1.2.55), no gene assigned.
- 6-Phospho-D-gluconate + Nicotinamide adenine dinucleotide phosphate => CO2 + Nicotinamide adenine dinucleotide phosphate - reduced + D-Ribulose 5-phosphate in the cytosol. Phosphogluconate dehydrogenase (EC 1.1.1.351, 1.1.1.44), encoded by k141_14_28 or k141_5_103.
- D-Ribulose 5-phosphate <=> D-Xylulose 5-phosphate in the cytosol. Ribulose 5-phosphate 3-epimerase (EC 5.1.3.1), encoded by k141_13_198.
- Phosphate + D-Xylulose 5-phosphate => Acetyl phosphate + Glyceraldehyde 3-phosphate + H2O in the cytosol. Phosphoketolase (xylulose-5-phosphate utilizing), encoded by k141_13_89.
- Alpha-D-Ribose 5-phosphate <=> D-Ribulose 5-phosphate in the cytosol. Ribose-5-phosphate isomerase (EC 5.3.1.6), encoded by k141_18_26.
- D-Glucose 6-phosphate <=> Beta D glucose 6 phosphate in the cytosol. Glucose 6 phosphate isomerase (EC 5.1.3.15, 5.3.1.9), encoded by k141_5_67.
- Beta D glucose 6 phosphate + Nicotinamide adenine dinucleotide phosphate => 6-phospho-D-glucono-1,5-lactone + H+ + Nicotinamide adenine dinucleotide phosphate - reduced in the cytosol. Beta-D-Glucose-6-phosphate NADP+ 1-oxoreductase (EC 1.1.1.363, 1.1.1.49), encoded by k141_14_25.